One subsystem of P1_B4 (Mvgnu/glyclact), a genome-scale metabolic model of an organism or community that the file does not name: 18 reactions and 16 genes.
The model file names no subsystems; reactions are grouped by the subsystem or pathway that their identifiers have in BiGG, VMH, KEGG or MetaCyc, so a group may be only a fragment of its pathway.

- Acetate + ATP <-> Acetyl-adenylate + Diphosphate in the cytosol. AADb, encoded by PKLBCIOL_03687 or PKLBCIOL_05898.
- Acetyl-adenylate + CoA <-> Acetyl-CoA + AMP in the cytosol. AADa, encoded by PKLBCIOL_03687 or PKLBCIOL_05898.
- Acetaldehyde + CoA + NAD+ <-> Acetyl-CoA + H+ + NADH in the cytosol. Acetaldehyde dehydrogenase (acetylating) (EC 1.2.1.10), encoded by PKLBCIOL_00451.
- Acetyl-CoA + Phosphate <-> Acetyl phosphate + CoA in the cytosol. Phosphotransacetylase (EC 2.3.1.8), encoded by PKLBCIOL_03815.
- Acetate + ATP <-> Acetyl phosphate + ADP in the cytosol. Acetate kinase (EC 2.7.2.1, 2.7.2.15), encoded by PKLBCIOL_02244.
- Acetate + ATP + CoA -> Acetyl-CoA + AMP + Diphosphate in the cytosol. Acetyl-CoA synthetase (EC 6.2.1.1), encoded by PKLBCIOL_02216 or PKLBCIOL_03687 or PKLBCIOL_05898.
- Acetol cytosol + H+ + NADPH -> (S)-Propane-1,2-diol + NADP+ in the cytosol. Aldose reductase (acetol), no gene assigned.
- Reduced glutathione + D-Lactaldehyde + NAD+ <-> H+ + (R)-S-Lactoylglutathione + NADH in the cytosol. D-Lactaldehyde NAD+ oxidoreductase (glutathione-formylating), no gene assigned.
- L-Lactate <-> D-Lactate in the cytosol. Lactate racemase (EC 5.1.2.1), no gene assigned.
- D-Lactate + NAD+ <-> H+ + NADH + Pyruvate in the cytosol. D-lactate dehydrogenase (EC 1.1.1.28), encoded by PKLBCIOL_04603.
- CoA + Pyruvate -> Acetyl-CoA + Formate in the cytosol. Pyruvate formate lyase (EC 2.3.1.54), encoded by PKLBCIOL_04768 or (PKLBCIOL_04768 and PKLBCIOL_04769).
- H+ + Pyruvate -> Acetaldehyde + CO2 in the cytosol. Pyruvate decarboxylase (EC 4.1.1.1), encoded by PKLBCIOL_04493.
- Acetaldehyde + H+ + NADH <-> Ethanol + NAD+ in the cytosol. Alcohol dehydrogenase  reverse rxn  acetaldehyde   ethanol (EC 1.1.1.1, 1.1.1.71), encoded by PKLBCIOL_00239 or PKLBCIOL_02525.
- Ethanol + NAD+ <-> Acetaldehyde + H+ + NADH in the cytosol. Alcohol dehydrogenase (ethanol) (EC 1.1.1.1, 1.1.1.71), encoded by PKLBCIOL_00239.
- ATP [cytosol] + H2O [cytosol] + Sodium [cytosol] -> ADP [cytosol] + H+ [cytosol] + Sodium [extracellular space] + Phosphate [cytosol]. Sodium transport out via ABC system (EC 3.6.3.15, 3.6.3.7), encoded by PKLBCIOL_02736.
- H+ + Oxaloacetate -> CO2 + Pyruvate in the cytosol. Oxaloacetate decarboxylase (EC 1.1.1.38, 1.1.1.40, 4.1.1.3), encoded by PKLBCIOL_03354.
- H+ [cytosol] + 2 Sodium [cytosol] + Oxaloacetate [cytosol] -> CO2 [cytosol] + 2 Sodium [periplasm] + Pyruvate [cytosol]. Oxaloacetate decarboxylase sodium pump, encoded by PKLBCIOL_05902.
- H2O + Methylglyoxal + NAD+ -> 2 H+ + NADH + Pyruvate in the cytosol. PANO, encoded by PKLBCIOL_03199.

Genes: PKLBCIOL_03687, PKLBCIOL_05898, PKLBCIOL_00451, PKLBCIOL_02244, PKLBCIOL_02216, PKLBCIOL_00239, PKLBCIOL_02525, PKLBCIOL_04603, PKLBCIOL_02736, PKLBCIOL_03354, PKLBCIOL_05902, PKLBCIOL_03199, PKLBCIOL_04768, PKLBCIOL_04769, PKLBCIOL_03815, PKLBCIOL_04493

Subsystem: Pyruvate metabolism